One subsystem of EMBL GEMs Aeromonas hydrophila subsp hydrophila ATCC 7966, a genome-scale metabolic model of Aeromonas hydrophila subsp hydrophila ATCC 7966: 51 reactions and 47 genes.
The model file names no subsystems; reactions are grouped by the subsystem or pathway that their identifiers have in BiGG, VMH, KEGG or MetaCyc, so a group may be only a fragment of its pathway.

- ATP [cytosol] + H2O [cytosol] + KDO(2)-lipid IV(A) [periplasm] → ADP [cytosol] + H+ [cytosol] + Phosphate [cytosol] + KDO(2)-lipid IV(A) [extracellular space]. KDO(2)-lipid IV A transport via ABC system (periplasm to extracellular), encoded by YP_858152.1 and YP_858153.1 and YP_858363.1 and YP_858364.1 and YP_858365.1.
- D-Arabinose 5-phosphate + H2O + Phosphoenolpyruvate → 3-Deoxy-D-manno-octulosonate 8-phosphate + Phosphate in the cytosol. 3-deoxy -D-manno-octulosonic -acid 8-phosphate synthase (EC 2.5.1.55), encoded by YP_857645.1.
- H2O + 3-Deoxy-D-manno-octulosonate 8-phosphate → 3-Deoxy-D-manno-2-octulosonate + Phosphate in the cytosol. 3-deoxy-manno-octulosonate-8-phosphatase (EC 3.1.3.45), encoded by YP_858366.1.
- CTP + 3-Deoxy-D-manno-2-octulosonate → CMP-3-deoxy-D-manno-octulosonate + Diphosphate in the cytosol. 3-deoxy-manno-octulosonate cytidylyltransferase (EC 2.7.7.38), encoded by YP_857280.1.
- CMP-3-deoxy-D-manno-octulosonate + 2,3,2'3'-Tetrakis(beta-hydroxymyristoyl)-D-glucosaminyl-1,6-beta-D-glucosamine 1,4'-bisphosphate → CMP + H+ + KDO-lipid IV(A) in the cytosol. 3-deoxy-D-manno-octulosonic acid transferase (EC 2.4.99.12), encoded by YP_854703.1.
- CMP-3-deoxy-D-manno-octulosonate + KDO-lipid IV(A) → CMP + H+ + KDO(2)-lipid IV(A) in the cytosol. 3-deoxy-D-manno-octulosonic acid transferase (EC 2.4.99.13), encoded by YP_854703.1.
- Dodecanoyl-ACP (n-C12:0ACP) + KDO(2)-lipid IV(A) → Acyl carrier protein + KDO(2)-lipid IV(A) with laurate in the cytosol. Endotoxin Synthesis (lauroyl transferase) (EC 2.3.1.241), encoded by YP_857880.1 or YP_858216.1.
- (R)-3-Hydroxytetradecanoyl-[acyl-carrier protein] + UDP-N-acetyl-D-glucosamine ⇌ Acyl carrier protein + UDP-3-O-(3-hydroxytetradecanoyl)-N-acetylglucosamine in the cytosol. UDP-N-acetylglucosamine acyltransferase (EC 2.3.1.129), encoded by YP_855726.1 or (YP_855726.1 and YP_856776.1).
- H2O + UDP-3-O-(3-hydroxytetradecanoyl)-N-acetylglucosamine → Acetate + UDP-3-O-(3-hydroxytetradecanoyl)-D-glucosamine in the cytosol. UDP-3-O-acetylglucosamine deacetylase (EC 3.5.1.108), encoded by YP_858318.1.
- (R)-3-Hydroxytetradecanoyl-[acyl-carrier protein] + UDP-3-O-(3-hydroxytetradecanoyl)-D-glucosamine → Acyl carrier protein + H+ + UDP-2,3-bis(3-hydroxytetradecanoyl)glucosamine in the cytosol. UDP-3-O-(3-hydroxymyristoyl)glucosamine acyltransferase (EC 2.3.1.191), encoded by YP_855724.1.
- 2,3-Bis(3-hydroxytetradecanoyl)-beta-D-glucosaminyl 1-phosphate + UDP-2,3-bis(3-hydroxytetradecanoyl)glucosamine → H+ + Lipid A Disaccharide + UDP in the cytosol. Lipid A disaccaride synthase (EC 2.4.1.182), encoded by YP_855727.1.
- ATP + Lipid A Disaccharide → ADP + H+ + 2,3,2'3'-Tetrakis(beta-hydroxymyristoyl)-D-glucosaminyl-1,6-beta-D-glucosamine 1,4'-bisphosphate in the cytosol. Tetraacyldisaccharide 4'kinase (EC 2.7.1.130), encoded by YP_857282.1.
- H2O + UDP-2,3-bis(3-hydroxytetradecanoyl)glucosamine → 2 H+ + 2,3-Bis(3-hydroxytetradecanoyl)-beta-D-glucosaminyl 1-phosphate + UMP in the cytosol. UDP-sugar hydrolase (EC 3.6.1.54), encoded by YP_857267.1.
- KDO(2)-lipid IV(A) with laurate + Myristoyl-ACP (n-C14:0ACP) → Acyl carrier protein + KDO(2)-lipid (A) in the cytosol. Endotoxin Synthesis (myristoyl transferase) (EC 2.3.1.243), encoded by YP_856631.1 or YP_856632.1.
- ADP-L-glycero-D-manno-heptose + KDO(2)-lipid (A) → ADP + H+ + Heptosyl-kdo2-lipidA in the cytosol. Heptosyltransferase I (LPS core synthesis) (EC 2.4), no gene assigned.
- ADP-L-glycero-D-manno-heptose + Heptosyl-kdo2-lipidA → ADP + H+ + Heptosyl-heptosyl-kdo2-lipidA in the cytosol. Heptosyltransferase II (LPS core synthesis) (EC 2), encoded by YP_854567.1 or YP_854702.1.
- ATP + Heptosyl-heptosyl-kdo2-lipidA → ADP + H+ + Phospho-heptosyl-heptosyl-kdo2-lipidA in the cytosol. LPS heptose kinase I (LPS core synthesis), no gene assigned.
- ADP-L-glycero-D-manno-heptose + Phospho-heptosyl-heptosyl-kdo2-lipidA → ADP + H+ + Heptosyl-phospho-heptosyl-heptosyl-kdo2-lipidA in the cytosol. Heptosyltransferase III (LPS core synthesis), encoded by YP_858649.1.
- ATP + Heptosyl-phospho-heptosyl-heptosyl-kdo2-lipidA → ADP + H+ + Phospho-heptosyl-phospho-heptosyl-heptosyl-kdo2-lipidA in the cytosol. LPS heptose kinase II (LPS core synthesis), no gene assigned.
- CMP-3-deoxy-D-manno-octulosonate + Phospho-heptosyl-phospho-heptosyl-heptosyl-kdo2-lipidA → CMP + H+ + Kdo-phospho-heptosyl-phospho-heptosyl-heptosyl-kdo2-lipidA in the cytosol. 3-deoxy-D-manno-octulosonic acid transferase III (LPS core biosynthesis), no gene assigned.
- DTDP-L-rhamnose + Kdo-phospho-heptosyl-phospho-heptosyl-heptosyl-kdo2-lipidA → DTDP + H+ + Inner core oligosaccharide lipid A (E coli) in the cytosol. Rhamnosyltransferase I (LPS core biosynthesis), no gene assigned.
- Inner core oligosaccharide lipid A (E coli) + UDPglucose → Glucosyl-inner core oligosaccharide lipid A + H+ + UDP in the cytosol. Glucosyltransferase I (LPS core synthesis), no gene assigned.
- Glucosyl-inner core oligosaccharide lipid A + UDPglucose → Galactosyl-glucosyl-inner core oligosaccharide lipid A + H+ + UDP in the cytosol. Galactosyltransferase I (LPS core synthesis), no gene assigned.
- Galactosyl-glucosyl-inner core oligosaccharide lipid A + UDPglucose → Glucosyl-galactosyl-glucosyl-inner core oligosaccharide lipid A + H+ + UDP in the cytosol. Glucosyltransferase II (LPS core synthesis), no gene assigned.
- Glucosyl-galactosyl-glucosyl-inner core oligosaccharide lipid A + UDPglucose → Glucosyl-glucosyl-galactosyl-glucosyl-inner core oligosaccharide lipid A + H+ + UDP in the cytosol. Glucosyltransferase III (LPS core synthesis), encoded by YP_858593.1.
- ADP-L-glycero-D-manno-heptose + Glucosyl-glucosyl-galactosyl-glucosyl-inner core oligosaccharide lipid A → ADP + Core oligosaccharide lipid A + H+ in the cytosol. Heptosyltransferase IV (LPS core synthesis) (EC 2.4.1.56), no gene assigned.
- ATP [cytosol] + Core oligosaccharide lipid A [cytosol] + H2O [cytosol] → ADP [cytosol] + H+ [cytosol] + Phosphate [cytosol] + Core oligosaccharide lipid A [periplasm]. Core oligosaccharide lipid A transport via ABC system (periplasm), encoded by YP_857283.1.
- ATP [cytosol] + H2O [cytosol] + Core oligosaccharide lipid A [periplasm] → ADP [cytosol] + H+ [cytosol] + Phosphate [cytosol] + Core oligosaccharide lipid A [extracellular space]. Core oligosaccharide lipid A transport via ABC system (periplasm to extracellular), encoded by YP_858152.1 and YP_858153.1 and YP_858363.1 and YP_858364.1 and YP_858365.1.
- Core oligosaccharide lipid A + Undecaprenyl phosphate-4-amino-4-deoxy-L-arabinose → 4-Amino-4-deoxy-L-arabinose modified core oligosaccharide lipid A + Undecaprenyl phosphate in the periplasm. 4-amino-4-deoxy-L-arabinotransferase (LPS lipid A modification, periplasmic face of membrane)), encoded by YP_855534.1 or YP_856737.1.
- ATP [cytosol] + H2O [cytosol] + 4-Amino-4-deoxy-L-arabinose modified core oligosaccharide lipid A [periplasm] → ADP [cytosol] + H+ [cytosol] + Phosphate [cytosol] + 4-Amino-4-deoxy-L-arabinose modified core oligosaccharide lipid A [extracellular space]. Arabinose modified core oligosaccharide lipid A transport via ABC system (periplasm to extracellular), encoded by YP_858152.1 and YP_858153.1 and YP_858363.1 and YP_858364.1 and YP_858365.1.
- Undecaprenyl phosphate [periplasm] → Undecaprenyl phosphate [cytosol]. Undecaprenyl phosphate transport (cytoplasm to periplasm), no gene assigned.
- Undecaprenyl phosphate + Uridine 5''-diphospho-{beta}-4-deoxy-4-formamido-L-arabinose → Undecaprenyl phosphate-4-amino-4-formyl-L-arabinose + UDP in the cytosol. Undecaprenyl phosphate-L-Ara4FN transferase, encoded by YP_855537.1 or YP_855759.1.
- H2O + Undecaprenyl phosphate-4-amino-4-formyl-L-arabinose → Formate + Undecaprenyl phosphate-4-amino-4-deoxy-L-arabinose in the cytosol. Undecaprenyl phosphate-L-Ara4FN formylase, encoded by YP_855535.1.
- Undecaprenyl phosphate-4-amino-4-deoxy-L-arabinose [cytosol] → Undecaprenyl phosphate-4-amino-4-deoxy-L-arabinose [periplasm]. Transport (cytoplasm to periplasm), encoded by YP_855532.1 and YP_855533.1.
- ATP [cytosol] + H2O [cytosol] + KDO(2)-lipid (A) [cytosol] → ADP [cytosol] + H+ [cytosol] + Phosphate [cytosol] + KDO(2)-lipid (A) [periplasm]. Lipid A transport via ABC system (periplasm), encoded by YP_855893.1 or YP_857283.1.
- ATP [cytosol] + H2O [cytosol] + KDO(2)-lipid (A) [periplasm] → ADP [cytosol] + H+ [cytosol] + Phosphate [cytosol] + KDO(2)-lipid (A) [extracellular space]. Lipid A transport via ABC system (periplasm to extracellular), encoded by YP_858152.1 and YP_858153.1 and YP_858363.1 and YP_858364.1 and YP_858365.1.
- KDO(2)-lipid (A) + Phosphatidylethanolamine (dihexadec-9enoyl, n-C16:1) → 1,2-Diacyl-sn-glycerol (dihexadec-9-enoyl, n-C16:1) + Phosphoethanolamine KDO(2)-lipid (A) in the periplasm. Phosphoethanolamine transferase (c-C16:1), encoded by YP_856061.1 or YP_857179.1.
- ATP [cytosol] + H2O [cytosol] + Phosphoethanolamine KDO(2)-lipid (A) [periplasm] → ADP [cytosol] + H+ [cytosol] + Phosphate [cytosol] + Phosphoethanolamine KDO(2)-lipid (A) [extracellular space]. Phosphoethanolamine lipid A transport via ABC system (periplasm to extracellular), encoded by YP_858152.1 and YP_858153.1 and YP_858363.1 and YP_858364.1 and YP_858365.1.
- KDO(2)-lipid (A) + Phosphatidylethanolamine (dioctadec-11-enoyl, n-C18:1) → 1,2-Diacyl-sn-glycerol (dioctadec-11-enoyl, n-C18:1) + Phosphoethanolamine KDO(2)-lipid (A) in the periplasm. Phosphoethanolamine transferase (c-C16:1), encoded by YP_856061.1 or YP_857179.1.
- Cis-hexadec-9-enoyl-[acyl-carrier protein] (n-C16:1) + KDO(2)-lipid IV(A) → Acyl carrier protein + KDO(2)-lipid IV(A) with palmitoleoyl in the cytosol. Endotoxin Synthesis (palmitoleoyl ACP), no gene assigned.
- KDO(2)-lipid IV(A) with palmitoleoyl + Myristoyl-ACP (n-C14:0ACP) → Acyl carrier protein + Cold adapted KDO(2)-lipid (A) in the cytosol. Endotoxin Synthesis (myristoyl transferase), encoded by YP_856631.1 or YP_856632.1.
- ATP [cytosol] + H2O [cytosol] + Cold adapted KDO(2)-lipid (A) [cytosol] → ADP [cytosol] + H+ [cytosol] + Phosphate [cytosol] + Cold adapted KDO(2)-lipid (A) [periplasm]. Lipid (cold) A transport via ABC system (periplasm), encoded by YP_857283.1.
- ATP [cytosol] + H2O [cytosol] + Cold adapted KDO(2)-lipid (A) [periplasm] → ADP [cytosol] + H+ [cytosol] + Phosphate [cytosol] + Cold adapted KDO(2)-lipid (A) [extracellular space]. Cold lipid A transport via ABC system (periplasm to extracellular), encoded by YP_858152.1 and YP_858153.1 and YP_858363.1 and YP_858364.1 and YP_858365.1.
- Sedoheptulose 7-phosphate → D-Glycero-D-manno-heptose 7-phosphate in the cytosol. Sedoheptulose 7-phosphate isomerase (EC 5.3.1.28), encoded by YP_854938.1 or YP_856110.1 or YP_858336.1.
- ATP + D-Glycero-D-manno-heptose 7-phosphate → ADP + D-Glycero-D-manno-heptose 1,7-bisphosphate + H+ in the cytosol. D-glycero-D-manno-heptose 7-phosphate kinase, encoded by YP_856244.1 or YP_858215.1.
- D-Glycero-D-manno-heptose 1,7-bisphosphate + H2O → D-Glycero-D-manno-heptose 1-phosphate + Phosphate in the cytosol. D-glycero-D-manno-heptose 1,7-bisphosphate phosphatase, encoded by YP_858445.1.
- ATP + D-Glycero-D-manno-heptose 1-phosphate + H+ → ADP-D-glycero-D-manno-heptose + Diphosphate in the cytosol. D-glycero-D-manno-hepose 1-phosphate adenyltransferase (EC 2.7.7.70), encoded by YP_856244.1 or YP_858215.1.
- ADP-D-glycero-D-manno-heptose → ADP-L-glycero-D-manno-heptose in the cytosol. ADP-D-glycero-D-manno-heptose epimerase (EC 5.1.3.20), encoded by YP_857960.1 or YP_858654.1.
- Nicotinamide adenine dinucleotide + UDP-D-glucuronate → CO2 + Nicotinamide adenine dinucleotide - reduced + UDP-4-keto-pyranose in the cytosol. UDP-glucuronate C-4'' decarboxylase (EC 1.1.1.305), encoded by YP_855536.1.
- L-Glutamate + UDP-4-keto-pyranose ⇌ 2-Oxoglutarate + Uridine 5''-diphospho-{beta}-4-deoxy-4-amino-L-arabinose in the cytosol. UDP-4''-ketopentose:UDP-4-amino-4-deoxy-L-arabinose aminotransferase (EC 2.6.1.87), encoded by YP_855538.1 or YP_858574.1 or YP_858585.1.
- 10-Formyltetrahydrofolate + Uridine 5''-diphospho-{beta}-4-deoxy-4-amino-L-arabinose → H+ + 5,6,7,8-Tetrahydrofolate + Uridine 5''-diphospho-{beta}-4-deoxy-4-formamido-L-arabinose in the cytosol. UDP-L-Ara4N formyltransferase (EC 2.1.2.13), encoded by YP_855536.1.

Genes: YP_858152.1, YP_858153.1, YP_858363.1, YP_858364.1, YP_858365.1, YP_857960.1, YP_858654.1, YP_857283.1, YP_857880.1, YP_858216.1, YP_856631.1, YP_856632.1, YP_858593.1, YP_856244.1, YP_858215.1, YP_858445.1, YP_854567.1, YP_854702.1, YP_858649.1, YP_857280.1, YP_858366.1, YP_857645.1, YP_855534.1, YP_856737.1, YP_855893.1, YP_855727.1, YP_854703.1, YP_856061.1, YP_857179.1, YP_854938.1, YP_856110.1, YP_858336.1, YP_857282.1, YP_855724.1, YP_855726.1, YP_856776.1, YP_855536.1, YP_855538.1, YP_858574.1, YP_858585.1, YP_858318.1, YP_855532.1, YP_855533.1, YP_855535.1, YP_855537.1, YP_855759.1, YP_857267.1

Subsystem: Lipopolysaccharide Biosynthesis / Recycling